A KEGG organism pathway
Organism: Cupriavidus necator H16 (Prokaryotes > Bacteria > Betaproteobacteria > Cupriavidus)
The steps and any description are KEGG's general ones. This genome's genes are matched to them by orthology.

[Reactions]
* 1D-myo-Inositol 3-phosphate => myo-Inositol. 1D-myo-Inositol 3-phosphate + H2O <=> myo-Inositol + Orthophosphate (R01187, EC 3.1.3.25). Catalysed by myo-inositol-1(or 4)-monophosphatase: suhB (H16_A1214).
* 1-Phosphatidyl-D-myo-inositol => Inositol 1-phosphate. 1-Phosphatidyl-D-myo-inositol + H2O <=> Inositol 1-phosphate + 1,2-Diacyl-sn-glycerol (R03332, EC 3.1.4.3). Catalysed by phospholipase C: plcN1 (H16_A2724), plcN2 (H16_B0534), plcN3 (H16_B1067), plcN4 (H16_B1166).
* Inositol 1-phosphate => myo-Inositol. Inositol 1-phosphate + H2O <=> myo-Inositol + Orthophosphate (R01185, EC 3.1.3.25). Catalysed by myo-inositol-1(or 4)-monophosphatase: suhB.
* 3-Oxopropanoate => Acetyl-CoA. 3-Oxopropanoate + CoA + NAD+ <=> Acetyl-CoA + CO2 + NADH + H+ (R00705, EC 1.2.1.18, 1.2.1.27). Catalysed by malonate-semialdehyde dehydrogenase (acetylating) / methylmalonate-semialdehyde dehydrogenase: mmsA1 (H16_A0273), mmsA2 (H16_A3664), mmsA3 (H16_B1191).
* 3-Oxopropanoate => Acetyl-CoA. 3-Oxopropanoate + CoA + NADP+ <=> Acetyl-CoA + CO2 + NADPH + H+ (R00706, EC 1.2.1.18). Catalysed by malonate-semialdehyde dehydrogenase (acetylating) / methylmalonate-semialdehyde dehydrogenase: mmsA1, mmsA2, mmsA3.
* Glycerone phosphate => D-Glyceraldehyde 3-phosphate. D-Glyceraldehyde 3-phosphate <=> Glycerone phosphate (R01015, EC 5.3.1.1). Catalysed by triosephosphate isomerase (TIM): tim (H16_A1047).
* myo-Inositol 4-phosphate => myo-Inositol. myo-Inositol 4-phosphate + H2O <=> myo-Inositol + Orthophosphate (R01186, EC 3.1.3.25). Catalysed by myo-inositol-1(or 4)-monophosphatase: suhB.

Name of this pathway: Inositol phosphate metabolism - Cupriavidus necator H16
KEGG pathway reh00562
Class: Metabolism > Carbohydrate metabolism
